TCA cycle VII (acetate-producers) in Bacteroides caecimuris
Subsystem of I48 (AGStecher/OMM12-Resource), a genome-scale metabolic model of Bacteroides caecimuris. It holds 28 reactions and 10 genes.

- O2 + L-Malate → Oxaloacetate + H2O2 in the cytosol. (S)-Malate:oxygen oxidoreductase (EC 1.1.5.4, 1.1.3.3), no gene assigned.
- H2O + Acetyl-CoA + Oxaloacetate → H+ + CoA + Citrate in the cytosol. acetyl-CoA:oxaloacetate C-acetyltransferase (thioester-hydrolysing) (EC 2.3.3.3, 2.3.3.16, 2.3.3.1, 4.1.3.7), encoded by QQR16643_1.
- Citrate ⇌ Isocitrate in the cytosol. citrate hydroxymutase (EC 4.2.1.3, 4.2.1.4), encoded by QQR16641_1.
- NADP + Isocitrate → CO2 + 2-Oxoglutarate + NADPH in the cytosol. Isocitrate:NADP+ oxidoreductase (decarboxylating) (EC 1.1.1.42), encoded by QQR16642_1.
- CO2 + H+ + Succinyl-CoA + 2 Reducedferredoxin ⇌ 2-Oxoglutarate + CoA + 2 Oxidizedferredoxin in the cytosol. 2-oxoglutarate synthase (EC 1.2.7.3, 1.2.7.9), encoded by QQR15974_1 and QQR15975_1.
- NADP + Isocitrate ⇌ H+ + NADPH + Oxalosuccinate in the cytosol. Isocitrate:NADP+ oxidoreductase (decarboxylating) (EC 1.1.1.42), encoded by QQR16642_1.
- H+ + Oxalosuccinate → CO2 + 2-Oxoglutarate in the cytosol. oxalosuccinate carboxy-lyase (2-oxoglutarate-forming) (EC 1.1.1.42), encoded by QQR16642_1.
- NADP + D-threo-Isocitric acid ⇌ H+ + NADPH + Oxalosuccinate in the cytosol. Isocitrate:NADP+ oxidoreductase (EC 1.1.1.42), encoded by QQR16642_1.
- NADP + D-erythro-Isocitric acid ⇌ H+ + NADPH + Oxalosuccinate in the cytosol. Isocitrate:NADP+ oxidoreductase (EC 1.1.1.42), encoded by QQR16642_1.
- Isocitrate ⇌ H2O + cis-Aconitate in the cytosol. isocitrate hydro-lyase (cis-aconitate-forming) (EC 4.2.1.3, 4.2.1.4), encoded by QQR16641_1.
- Citrate ⇌ H2O + cis-Aconitate in the cytosol. citrate hydro-lyase (cis-aconitate-forming) (EC 4.2.1.3, 4.2.1.4), encoded by QQR16641_1.
- D-threo-Isocitric acid ⇌ H2O + cis-Aconitate in the cytosol. isocitrate hydro-lyase (cis-aconitate-forming) (EC 4.2.1.3, 4.2.1.4), encoded by QQR16641_1.
- D-erythro-Isocitric acid ⇌ H2O + cis-Aconitate in the cytosol. isocitrate hydro-lyase (cis-aconitate-forming) (EC 4.2.1.3, 4.2.1.4), encoded by QQR16641_1.
- Citrate ⇌ D-threo-Isocitric acid in the cytosol. citrate hydroxymutase (EC 4.2.1.3, 4.2.1.4), encoded by QQR16641_1.
- NADP + D-threo-Isocitric acid → CO2 + 2-Oxoglutarate + NADPH in the cytosol. Isocitrate:NADP+ oxidoreductase (decarboxylating) (EC 1.1.1.42), encoded by QQR16642_1.
- Citrate ⇌ D-erythro-Isocitric acid in the cytosol. citrate hydroxymutase (EC 4.2.1.3, 4.2.1.4), encoded by QQR16641_1.
- NADP + D-erythro-Isocitric acid → CO2 + 2-Oxoglutarate + NADPH in the cytosol. Isocitrate:NADP+ oxidoreductase (decarboxylating) (EC 1.1.1.42), encoded by QQR16642_1.
- L-Malate ⇌ H2O + Fumarate in the cytosol. (S)-malate hydro-lyase (fumarate-forming) (EC 4.2.1.2), encoded by QQR16498_1.
- Fumarate + Menaquinol 8 → Succinate + Menaquinone 8 in the cytosol. fumarate reductase (EC 1.3.5.1), encoded by (QQR15814_1 or QQR15897_1) and QQR15896_1.
- Succinate + Ubiquinone-8 → Fumarate + Ubiquinol-8 in the cytosol. fumarate reductase complex (i.e. FRD, involved in anaerobic respiration, repressed in aerobic respiration) (EC 1.3.5.1), encoded by QQR15814_1 or QQR15897_1.
- Fumarate + 2-Demethylmenaquinol 8 → Succinate + 2-Demethylmenaquinone 8 in the cytosol. fumarate reductase (EC 1.3.5.1), encoded by (QQR15814_1 or QQR15897_1) and QQR15896_1.
- Succinate + Ubiquinone-6 → Fumarate + Ubiquinol-6 in the cytosol. Succinic dehydrogenase (EC 1.3.5.1), encoded by QQR15814_1 or QQR15897_1.
- Fumarate [cytosol] + mql7 [extracellular space] ⇌ Succinate [cytosol] + Menaquinone 7 [extracellular space]. succinate dehydrogenase (menaquinol 7:0 proton) (EC 1.3.5.1), encoded by (QQR15814_1 or QQR15897_1) and QQR15896_1.
- Acetyl-CoA + Succinate ⇌ Acetate + Succinyl-CoA in the cytosol. RXN-8807 (EC 2.8.3.18), encoded by QQR15810_1.
- Fumarate [cytosol] + methymenaquinol 7 [extracellular space] → Succinate [cytosol] + methylmenaquinone 7 [extracellular space]. succinate dehydrogenase (methylmenaquinol 7: 0proton) (EC 1.3.5.1), encoded by (QQR15814_1 or QQR15897_1) and QQR15896_1.
- L-Malate + Menaquinone 8 → Oxaloacetate + Menaquinol 8 in the cytosol. Malate dehydrogenase (menaquinone 8 as acceptor) (EC 1.1.5.4, 1.1.3.3), no gene assigned.
- L-Malate + Ubiquinone-8 → Oxaloacetate + Ubiquinol-8 in the cytosol. FAD-dependent malate dehydrogenase (EC 1.1.5.4, 1.1.3.3), no gene assigned.
- L-Malate + Menaquinone6 → Oxaloacetate + Menaquinol6 in the cytosol. MDH4 (EC 1.1.5.4, 1.1.3.3), no gene assigned.

Genes: QQR16642_1, QQR16643_1, QQR16498_1, QQR16641_1, QQR15814_1, QQR15897_1, QQR15896_1, QQR15810_1, QQR15974_1, QQR15975_1